# Cardiolipin Biosynthesis CL(14:0/16:0/20:3(8Z,11Z,14Z)/20:4(5Z,8Z,11Z,14Z)) (SMP0082890, PW083908)

Organism: Caenorhabditis elegans
Category: Metabolic

## Summary
Cardiolipin (CL) is an important component of the inner mitochondrial membrane where it constitutes about 20% of the total lipid composition. It is essential for the optimal function of numerous enzymes that are involved in mitochondrial energy metabolism (Wikipedia). Cardiolipin biosynthesis occurs mainly in the mitochondria, but there also exists an alternative synthesis route for CDP-diacylglycerol that takes place in the endoplasmic reticulum. This second route may supplement this pathway. All membrane-localized enzymes are coloured dark green in the image. First, dihydroxyacetone phosphate (or glycerone phosphate) from glycolysis is used by the cytosolic enzyme glycerol-3-phosphate dehydrogenase [NAD(+)] to synthesize sn-glycerol 3-phosphate. Second, the mitochondrial outer membrane enzyme glycerol-3-phosphate acyltransferase esterifies an acyl-group to the sn-1 position of sn-glycerol 3-phosphate to form 1-acyl-sn-glycerol 3-phosphate (lysophosphatidic acid or LPA). Third, the enzyme 1-acyl-sn-glycerol-3-phosphate acyltransferase converts LPA into phosphatidic acid (PA or 1,2-diacyl-sn-glycerol 3-phosphate) by esterifying an acyl-group to the sn-2 position of the glycerol backbone. PA is then transferred to the inner mitochondrial membrane to continue cardiolipin synthesis. Fourth, magnesium-dependent phosphatidate cytidylyltransferase catalyzes the conversion of PA into CDP-diacylglycerol. Fifth, CDP-diacylglycerol--glycerol-3-phosphate 3-phosphatidyltransferase synthesizes phosphatidylglycerophosphate (PGP). Sixth, phosphatidylglycerophosphatase and protein-tyrosine phosphatase dephosphorylates PGP to form phosphatidylglycerol (PG). Last, cardiolipin synthase catalyzes the synthesis of cardiolipin by transferring a phosphatidyl group from a second CDP-diacylglycerol to PG.

## Steps
1. NADH + Dihydroxyacetone phosphate + Hydrogen Ion => NAD + Glycerol 3-phosphate; catalyst: Glycerol-3-phosphate dehydrogenase [NAD(+)], cytoplasmic (gpdh-2)
2. Tetradecanoyl-CoA + Glycerol 3-phosphate => Coenzyme A + LPA(14:0/0:0); catalyst: Probable glycerol-3-phosphate acyltransferase, mitochondrial (acl-6)
3. Palmityl-CoA + LPA(14:0/0:0) => Coenzyme A + PA(14:0/16:0); catalyst: Putative 1-acyl-sn-glycerol-3-phosphate acyltransferase acl-1 (acl-1)
4. Transport: PA(14:0/16:0) [Mitochondrial Outer Membrane] => PA(14:0/16:0) [Mitochondrial Inner Membrane]
5. Cytidine triphosphate + PA(14:0/16:0) => CDP-DG(14:0/16:0) + Pyrophosphate; catalyst: Phosphatidate cytidylyltransferase (cdgs-1); EC 2.7.7.41
6. CDP-DG(14:0/16:0) + Glycerol 3-phosphate => PGP(14:0/16:0) + Cytidine monophosphate; catalyst: CDP-diacylglycerol--glycerol-3-phosphate 3-phosphatidyltransferase (pgs-1); EC 2.7.8.5
7. PGP(14:0/16:0) + Water => PG(14:0/16:0) + Phosphate; catalyst: Uncharacterized protein (F13D11.3)
8. CDP-DG(20:3(8Z,11Z,14Z)/20:4(5Z,8Z,11Z,14Z)) + PG(14:0/16:0) => Cytidine monophosphate + CL(14:0/16:0/20:3(8Z,11Z,14Z)/20:4(5Z,8Z,11Z,14Z)); catalyst: Probable cardiolipin synthase (CMP-forming) (crls-1)

## Linked pathways
Glycolysis via Dihydroxyacetone phosphate

## Proteins
Probable glycerol-3-phosphate dehydrogenase 2 (gpdh-2, P34517); Probable cardiolipin synthase (CMP-forming) (crls-1, O01916); Uncharacterized protein (F13D11.3, Q19388); CDP-diacylglycerol--glycerol-3-phosphate 3-phosphatidyltransferase (pgs-1, Q9BL79); Phosphatidate cytidylyltransferase (cdgs-1, P53439); Putative 1-acyl-sn-glycerol-3-phosphate acyltransferase acl-1 (acl-1, Q93841); Probable glycerol-3-phosphate acyltransferase, mitochondrial (acl-6, Q22949)

## Metabolites
CDP-DG(14:0/16:0); CDP-DG(20:3(8Z,11Z,14Z)/20:4(5Z,8Z,11Z,14Z)); CL(14:0/16:0/20:3(8Z,11Z,14Z)/20:4(5Z,8Z,11Z,14Z)); Coenzyme A; Cytidine monophosphate; Cytidine triphosphate; Dihydroxyacetone phosphate; Glycerol 3-phosphate; Hydrogen Ion; LPA(14:0/0:0); NAD; NADH; PA(14:0/16:0); PG(14:0/16:0); PGP(14:0/16:0); Palmityl-CoA; Phosphate; Pyrophosphate; Tetradecanoyl-CoA; Water